beta-Alanine metabolism in an organism or community that the file does not name
Subsystem of TBepi3256 (celawson87/reverseEcology), a genome-scale metabolic model of an organism or community that the file does not name. It holds 3 reactions and 3 genes.
The model file names no subsystems; reactions are grouped by the subsystem or pathway that their identifiers have in BiGG, VMH, KEGG or MetaCyc, so a group may be only a fragment of its pathway.

reaction | equation | compartment | EC | gene rule | PMID
L-Alanine:3-oxopropanoate aminotransferase | L-Alanine + 3-Oxopropanoate ⇌ Pyruvate + beta-Alanine | cytosol | 2.6.1.18 | TBepi3256_CDS_711 | -
Pantoate beta alanine ligase AMP forming | ATP + beta-Alanine + Pantoate → PPi + AMP + PAN | cytosol | 6.3.2.1 | TBepi3256_CDS_990 | -
3-Oxopropanoate:NAD+ oxidoreductase (decarboxylating, | NAD + CoA + 3-Oxopropanoate ⇌ NADH + CO2 + Acetyl-CoA | cytosol | 1.2.1.18, 1.2.1.27 | TBepi3256_CDS_1306 | -

Genes: TBepi3256_CDS_711, TBepi3256_CDS_990, TBepi3256_CDS_1306